Galactose metabolism in Ilumatobacter coccineum YM16-304
Subsystem of Path2Models BMID000000142181, a genome-scale metabolic model of Ilumatobacter coccineum YM16-304. It holds 22 reactions and 18 genes.
The model assigns no subsystems; reactions are grouped by the KEGG pathway of their KEGG reaction, so a group may be only a fragment of its pathway. Arrows are two-way because the pipeline did not curate directions.

reaction | equation | compartment | EC | gene rule | PMID
MNXR14890_i: ATP:alpha-D-glucose 6-phosphotransferase | H(+) + alpha-D-glucose 6-phosphate(2-) + ADP <-> ATP + alpha-D-glucose | intracellular | 2.7.1.1, 2.7.1.2 | YM304_19170 or YM304_36430 or YM304_17730 or YM304_30890 | -
MNXR14892_i: alpha-D-Glucose 6-phosphate phosphohydrolase | H2O + alpha-D-glucose 6-phosphate(2-) <-> phosphate + alpha-D-glucose | intracellular | 3.1.3.9 | YM304_17730 or YM304_19170 or YM304_30890 or YM304_36430 | -
MNXR37123_i: UTP:alpha-D-glucose-1-phosphate uridylyltransferase | H(+) + diphosphate(3-) + UDP-D-glucose(2-) <-> H(+) + UTP (3-) + alpha-D-glucose 1-phosphate(2-) | intracellular | 2.7.7.9 | YM304_11010 | -
MNXR56013_i: UDP-glucose:alpha-D-galactose-1-phosphate uridylyltransferase | alpha-D-galactose 1-phosphate(2-) + UDP-D-glucose(2-) <-> alpha-D-glucose 1-phosphate(2-) + UDP-alpha-D-galactose | intracellular | 2.7.7.12 | YM304_10860 or YM304_17870 | -
MNXR55998_i: UDP-glucose 4-epimerase | UDP-D-glucose(2-) <-> UDP-alpha-D-galactose | intracellular | 5.1.3.2 | YM304_14430 or YM304_14640 or YM304_28620 or YM304_30250 or YM304_37740 | -
MNXR55540_i: UTP:alpha-D-galactose-1-phosphate uridylyltransferase | H(+) + diphosphate(3-) + UDP-alpha-D-galactose <-> H(+) + UTP (3-) + alpha-D-galactose 1-phosphate(2-) | intracellular | 2.7.7.10 | YM304_10860 or YM304_17870 | -
MNXR32659_i: ATP:D-galactose 1-phosphotransferase | H(+) + alpha-D-galactose 1-phosphate(2-) + ADP <-> ATP + D-galactopyranose | intracellular | 2.7.1.6 | YM304_17860 | -
MNXR35877_i: R03634 | raffinose + D-galactopyranose <-> stachyose + H2O | intracellular | 3.2.1.22 | YM304_33870 | -
MNXR59507_i: Stachyose fructohydrolase | stachyose + H2O <-> beta-D-fructofuranose + manninotriose | intracellular | 3.2.1.26 | YM304_32530 | -
MNXR59878_i: R05549 | melibiose + D-galactopyranose <-> manninotriose + H2O | intracellular | 3.2.1.22 | YM304_33870 | -
MNXR55928_i: sucrose glucohydrolase | sucrose + H2O <-> beta-D-fructofuranose + D-glucopyranose | intracellular | 3.2.1.10, 3.2.1.20, 3.2.1.26, 3.2.1.48 | YM304_36340 | -
MNXR55876_i: Raffinose fructohydrolase | H2O + raffinose <-> melibiose + beta-D-fructofuranose | intracellular | 3.2.1.26 | YM304_32530 | -
MNXR31035_i: melibiose galactohydrolase | melibiose + H2O <-> D-glucopyranose + D-galactopyranose | intracellular | 3.2.1.20, 3.2.1.22 | YM304_33870 | -
MNXR32322_i: Raffinose galactohydrolase | H2O + raffinose <-> sucrose + D-galactopyranose | intracellular | 3.2.1.22 | YM304_33870 | -
MNXR31560_i: Galactosylglycerol galactohydrolase | H2O + 3-beta-D-galactosyl-sn-glycerol <-> alditol + D-galactopyranose | intracellular | 3.2.1.22 | YM304_33870 | -
MNXR31168_i: Epimelibiose galactohydrolase | H2O + Epimelibiose <-> D-mannopyranose + D-galactopyranose | intracellular | 3.2.1.22 | YM304_33870 | -
MNXR55703_i: Melibiitol galactohydrolase | H2O + 1-O-β-D-glucopyranosyl-D-mannitol <-> D-glucitol + D-galactopyranose | intracellular | 3.2.1.22 | YM304_33870 | -
MNXR31508_i: 3-O-alpha-D-Galactosyl-1D-myo-inositol galactohydrolase | H2O + alpha-D-galactosyl-(1->3)-1D-myo-inositol <-> myo-inositol + D-galactopyranose | intracellular | 3.2.1.22 | YM304_33870 | -
MNXR59464_i: UTP:D-Tagatose 6-phosphate 1-phosphotransferase | 2 H(+) + D-tagatose 1,6-bisphosphate + UDP <-> UTP (3-) + D-tagatofuranose 6-phosphate(2-) | intracellular | 2.7.1.11 | YM304_19230 or YM304_32100 | -
MNXR4173_i: ATP:D-tagatose-6-phosphate 1-phosphotransferase | H(+) + D-tagatose 1,6-bisphosphate + ADP <-> ATP + D-tagatofuranose 6-phosphate(2-) | intracellular | 2.7.1.11, 2.7.1.144, 2.7.1.145, 2.7.1.56 | YM304_19230 or YM304_32100 | -
MNXR59463_i: CTP:D-Tagatose 6-phosphate 1-phosphotransferase | 2 H(+) + D-tagatose 1,6-bisphosphate + CDP <-> CTP(3-) + D-tagatofuranose 6-phosphate(2-) | intracellular | 2.7.1.11 | YM304_19230 or YM304_32100 | -
MNXR59465_i: ITP:D-Tagatose 6-phosphate 1-phosphotransferase | 2 H(+) + D-tagatose 1,6-bisphosphate + IDP <-> ITP(3-) + D-tagatofuranose 6-phosphate(2-) | intracellular | 2.7.1.11 | YM304_19230 or YM304_32100 | -

Genes: YM304_19170, YM304_36430, YM304_17730, YM304_30890, YM304_11010, YM304_33870, YM304_19230, YM304_32100, YM304_32530, YM304_36340, YM304_14430, YM304_14640, YM304_28620, YM304_30250, YM304_37740, YM304_10860, YM304_17870, YM304_17860